Th2_Cell_SpecificModel (HelikarLab/COMO): Reactions with no subsystem
Organism: Homo sapiens
2 reactions.

reaction | equation | compartment | EC | gene rule | PMID
phosphoribosylaminoimidazole carboxylase / phosphoribosylaminoimidazolesuccinocarboxamide synthase | 5-Amino-1-(5-Phospho-D-Ribosyl)Imidazole + L-Aspartate + ATP + CO2 ⇌ (S)-2-[5-Amino-1-(5-Phospho-D-Ribosyl)Imidazole-4-Carboxamido]Succinate + ADP + 3 H+ + Orthophosphate | cytoplasm | - | - | -
Biomass Reaction | 0.39656 L-Alanine + 0.011499 Lysophosphatidic Acid + 0.048664 AMP + 0.32572 L-Arginine + 0.21541 L-Asparagine + 0.28276 L-Aspartate + 25.1735 ATP + 0.020931 Cholesterol + 0.042373 Cytidine 5'-Monophosphate + 0.12715 L-Cysteine + 0.0036682 Diglyceride + 0.021495 Deoxyadenosine Monophosphate + 0.014937 Deoxycytidylic Acid + 0.014937 Dgmp + 0.021495 Deoxythymidine-5'-Phosphate + 0.52803 D-Glucose 6-Phosphate + 0.28044 L-Glutamine + 0.42443 L-Glutamate + 0.36695 Glycine + 0.043711 Guanosine-5'-Monophosphate + 25.1735 H2O + 0.0048508 Hexadecanoate (N-C16:0) + 0.0012223 Hexadecenoate (N-C16:1) + 0.15386 L-Histidine + 0.25953 L-Isoleucine + 0.58061 L-Leucine + 0.35185 L-Lysine + 0.12657 L-Methionine + 0.0047367 Octadecanoate (N-C18:0) + 0.0038531 Octadecenoate (N-C18:1) + 0.0037417 1-Phosphatidyl-1D-Myo-Inositol + 0.031527 Phosphatidylcholine + 0.021107 Phosphatidylethanolamine + 0.008918 Phosphatidylglycerol + 0.21425 L-Phenylalanine + 0.34663 L-Proline + 0.0010247 Phosphatidylserine + 0.47668 L-Serine + 0.0070497 Sphingomyelin + 0.0027424 Triglyceride + 0.30366 L-Threonine + 0.069674 L-Tryptophan + 0.0013616 Tetradecanoic Acid + 0.15619 L-Tyrosine + 0.046025 Uridine-5'-Monophosphate + 0.34721 L-Valine → 25.1735 ADP + 25.1735 H+ + 25.1735 Orthophosphate | cytoplasm | - | - | -